One subsystem of Model Exported from COBRA Toolbox (Porthmeus/MeMoMe), a genome-scale metabolic model of an organism or community that the file does not name: 9 reactions.

- Chorismate <-> Isochorismate in the cytosol. Chorismate hydroxymutase (EC 5.4.4.2, 5.4.99.6), no gene assigned.
- 2-Oxoglutarate + H+ + Isochorismate -> CO2 + 2-Succinyl-5-enolpyruvyl-6-hydroxy-3-cyclohexene-1-carboxylate in the cytosol. 2-succinyl-5-enolpyruvyl-6-hydroxy-3-cyclohexene-1-carboxylate (EC 2.2.1.9), no gene assigned.
- 2-Succinyl-5-enolpyruvyl-6-hydroxy-3-cyclohexene-1-carboxylate -> Pyruvate + SHCHC in the cytosol. 2-succinyl-6-hydroxy-2,4-cyclohexadiene-1-carboxylate synthase (EC 4.2.99.20), no gene assigned.
- SHCHC <-> H2O + Succinylbenzoate in the cytosol. O-succinylbenzoate-CoA synthase (EC 4.2.1.113), no gene assigned.
- ATP + CoA + Succinylbenzoate -> PPi + AMP + Succinylbenzoyl-CoA in the cytosol. O-Succinylbenzoate:CoA ligase (AMP-forming) (EC 6.2.1.26), no gene assigned.
- H+ + Succinylbenzoyl-CoA -> H2O + 1,4-Dihydroxy-2-naphthoyl-CoA in the cytosol. 4-(2-carboxyphenyl)-4-oxobutanoyl-CoA dehydratase (cyclizing) (EC 4.1.3.36), no gene assigned.
- H2O + 1,4-Dihydroxy-2-naphthoyl-CoA -> CoA + H+ + 1-4-Dihydroxy-2-naphthoate in the cytosol. 1,4-dihydroxy-2-naphthoyl-CoA hydrolase (EC 3.1.2.28), no gene assigned.
- H+ + 1-4-Dihydroxy-2-naphthoate + Farnesylfarnesylgeraniol -> CO2 + PPi + 2-Demethylmenaquinone 8 in the cytosol. 1,4-dihydroxy-2-naphthoate octaprenyltransferase, no gene assigned.
- S-Adenosyl-L-methionine + 2-Demethylmenaquinone 8 -> S-Adenosyl-homocysteine + H+ + Menaquinone 8 in the cytosol. S-adenosylmethione:2-demethylmenaquinone methyltransferase, no gene assigned.

Subsystem: (75) Menaquinone biosynthesis